Phenylalanine, tyrosine and tryptophan biosynthesis in an organism or community that the file does not name
Subsystem of Psychrobacter_sp_S10_bc08_testmultiplegenomes (TheMEMOLab/SalmonMicrobialGenomeAtlas_SMGA), a genome-scale metabolic model of an organism or community that the file does not name. It holds 19 reactions and 18 genes.
The model file names no subsystems; reactions are grouped by the subsystem or pathway that their identifiers have in BiGG, VMH, KEGG or MetaCyc, so a group may be only a fragment of its pathway.

1. L arogenate NAD plus oxidoreductase, EC 1.3.1.43, 1.3.1.79
   Nicotinamide adenine dinucleotide + L-Arogenate => CO2 + Nicotinamide adenine dinucleotide - reduced + L-Tyrosine  (cytosol)
   Genes: Psychrobacter_sp._S10_bc08__testmultiplegenomes.RAST.CDS.2453

2. Phosphoenolpyruvate D erythrose 4 phosphate C 1 carboxyvinyltransferase phosphate hydrolysing 2 carboxy 2 oxoethyl forming, EC 2.5.1.54, 4.1.2.15
   H2O + Phosphoenolpyruvate + D-Erythrose 4-phosphate => Phosphate + 2-Dehydro-3-deoxy-D-arabino-heptonate 7-phosphate  (cytosol)
   Genes: Psychrobacter_sp._S10_bc08__testmultiplegenomes.RAST.CDS.2088

3. 2 Dehydro 3 deoxy D arabino heptonate 7 phosphate phosphate lyase cyclyzing, EC 4.2.3.4
   2-Dehydro-3-deoxy-D-arabino-heptonate 7-phosphate => Phosphate + 3-Dehydroquinate  (cytosol)
   Genes: Psychrobacter_sp._S10_bc08__testmultiplegenomes.RAST.CDS.1151

4. 3 Dehydroquinate hydro lyase, EC 4.2.1.10
   3-Dehydroquinate => H2O + 3-Dehydroshikimate  (cytosol)
   Genes: Psychrobacter_sp._S10_bc08__testmultiplegenomes.RAST.CDS.2126

5. Shikimate NADP plus 3 oxidoreductase, EC 1.1.1.25, 1.1.1.282
   Nicotinamide adenine dinucleotide phosphate + Shikimate <=> H+ + Nicotinamide adenine dinucleotide phosphate - reduced + 3-Dehydroshikimate  (cytosol)
   Genes: Psychrobacter_sp._S10_bc08__testmultiplegenomes.RAST.CDS.637

6. ATP shikimate 3 phosphotransferase, EC 2.7.1.71
   ATP + Shikimate => H+ + ADP + Shikimate 5-phosphate  (cytosol)
   Genes: Psychrobacter_sp._S10_bc08__testmultiplegenomes.RAST.CDS.1150

7. Phosphoenolpyruvate 3 phosphoshikimate 5 O 1 carboxyvinyl transferase, EC 2.5.1.19
   Phosphoenolpyruvate + Shikimate 5-phosphate <=> Phosphate + 5-O-(1-Carboxyvinyl)-3-phosphoshikimate  (cytosol)
   Genes: Psychrobacter_sp._S10_bc08__testmultiplegenomes.RAST.CDS.2453 or Psychrobacter_sp._S10_bc08__testmultiplegenomes.RAST.CDS.2453

8. 5 O 1 Carboxyvinyl 3 phosphoshikimate phosphate lyase chorismate forming, EC 4.2.3.5
   5-O-(1-Carboxyvinyl)-3-phosphoshikimate => Phosphate + Chorismate  (cytosol)
   Genes: Psychrobacter_sp._S10_bc08__testmultiplegenomes.RAST.CDS.2751

9. chorismate pyruvate lyase amino accepting anthranilate forming, EC 4.1.3.27
   Ammonium + Chorismate => H2O + H+ + Pyruvate + Anthranilate  (cytosol)
   Genes: (Psychrobacter_sp._S10_bc08__testmultiplegenomes.RAST.CDS.1444 or Psychrobacter_sp._S10_bc08__testmultiplegenomes.RAST.CDS.313) and (Psychrobacter_sp._S10_bc08__testmultiplegenomes.RAST.CDS.1443 or Psychrobacter_sp._S10_bc08__testmultiplegenomes.RAST.CDS.2163 or Psychrobacter_sp._S10_bc08__testmultiplegenomes.RAST.CDS.1442)

10. N 5 Phospho D ribosylanthranilate pyrophosphate phosphoribosyl transferase, EC 2.4.2.18
   5-Phospho-alpha-D-ribose 1-diphosphate + Anthranilate => H+ + Diphosphate + N-(5-Phospho-D-ribosyl)anthranilate  (cytosol)
   Genes: Psychrobacter_sp._S10_bc08__testmultiplegenomes.RAST.CDS.2162

11. N 5 Phospho beta D ribosylanthranilate ketol isomerase, EC 5.3.1.24
   N-(5-Phospho-D-ribosyl)anthranilate <=> 1-(2-Carboxyphenylamino)-1-deoxy-D-ribulose 5-phosphate  (cytosol)
   Genes: Psychrobacter_sp._S10_bc08__testmultiplegenomes.RAST.CDS.209

12. 1 2 Carboxyphenylamino 1 deoxy D ribulose 5 phosphate carboxy lyasecyclizing, EC 4.1.1.48
   H+ + 1-(2-Carboxyphenylamino)-1-deoxy-D-ribulose 5-phosphate => H2O + CO2 + C'-(3-Indolyl)-glycerol 3-phosphate  (cytosol)
   Genes: Psychrobacter_sp._S10_bc08__testmultiplegenomes.RAST.CDS.2161

13. 1S 2R 1 C indol 3 ylglycerol 3 phosphate D glyceraldehyde 3 phosphate lyase, EC 4.1.2.8, 4.2.1.20
   C'-(3-Indolyl)-glycerol 3-phosphate <=> Indole + Glyceraldehyde 3-phosphate  (cytosol)
   Genes: Psychrobacter_sp._S10_bc08__testmultiplegenomes.RAST.CDS.208 and Psychrobacter_sp._S10_bc08__testmultiplegenomes.RAST.CDS.206

14. L serine hydro lyase adding indole L tryptophan forming, EC 4.2.1.122, 4.2.1.20
   L-Serine + Indole => H2O + L-Tryptophan  (cytosol)
   Genes: Psychrobacter_sp._S10_bc08__testmultiplegenomes.RAST.CDS.208 and Psychrobacter_sp._S10_bc08__testmultiplegenomes.RAST.CDS.206

15. Chorismate pyruvate lyase amino accepting, EC 4.1.3.27
   L-Glutamine + Chorismate => H+ + Pyruvate + L-Glutamate + Anthranilate  (cytosol)
   Genes: (Psychrobacter_sp._S10_bc08__testmultiplegenomes.RAST.CDS.1444 or Psychrobacter_sp._S10_bc08__testmultiplegenomes.RAST.CDS.313) and (Psychrobacter_sp._S10_bc08__testmultiplegenomes.RAST.CDS.1443 or Psychrobacter_sp._S10_bc08__testmultiplegenomes.RAST.CDS.2163 or Psychrobacter_sp._S10_bc08__testmultiplegenomes.RAST.CDS.1442)

16. Chorismate pyruvatemutase, EC 5.4.99.5
   Chorismate => Prephenate  (cytosol)
   Genes: Psychrobacter_sp._S10_bc08__testmultiplegenomes.RAST.CDS.2455 or Psychrobacter_sp._S10_bc08__testmultiplegenomes.RAST.CDS.2455

17. prephenate hydro lyase decarboxylating phenylpyruvate forming, EC 4.2.1.51, 4.2.1.91
   H+ + Prephenate => H2O + CO2 + Phenylpyruvate  (cytosol)
   Genes: Psychrobacter_sp._S10_bc08__testmultiplegenomes.RAST.CDS.2455 or Psychrobacter_sp._S10_bc08__testmultiplegenomes.RAST.CDS.2455

18. Prephenate NAD plus oxidoreductasedecarboxylating, EC 1.3.1.12
   Nicotinamide adenine dinucleotide + Prephenate => CO2 + Nicotinamide adenine dinucleotide - reduced + 3-(4-Hydroxyphenyl)pyruvate  (cytosol)
   Genes: Psychrobacter_sp._S10_bc08__testmultiplegenomes.RAST.CDS.2453 or Psychrobacter_sp._S10_bc08__testmultiplegenomes.RAST.CDS.2453

19. Prephenate NADP plus oxidoreductasedecarboxylating, EC 1.3.1.13
   Nicotinamide adenine dinucleotide phosphate + Prephenate => CO2 + Nicotinamide adenine dinucleotide phosphate - reduced + 3-(4-Hydroxyphenyl)pyruvate  (cytosol)
   Genes: Psychrobacter_sp._S10_bc08__testmultiplegenomes.RAST.CDS.2453